Phenylalanine metabolism in Streptococcus pneumoniae GA40028
Subsystem of AGORA2 Streptococcus pneumoniae GA40028, a genome-scale metabolic model of Streptococcus pneumoniae GA40028, version 2.01. It holds 11 reactions and 12 genes.

- D-Erythrose 4-phosphate + H2O + Phosphoenolpyruvate -> 2-Dehydro-3-deoxy-D-arabino-heptonate 7-phosphate + phosphate in the cytosol. 3-deoxy-D-arabino-heptulosonate 7-phosphate synthetase (EC 4.1.2.15), encoded by unknown gene and (CN80_RS10950 or CN80_RS10955) and unknown gene.
- 2-Dehydro-3-deoxy-D-arabino-heptonate 7-phosphate -> 3-Dehydroquinate + phosphate in the cytosol. 3-dehydroquinate synthase (EC 4.2.3.4), encoded by CN80_RS07500.
- 3-Dehydroquinate -> 3-Dehydroshikimate + H2O in the cytosol. 3-dehydroquinate dehydratase, irreversible (EC 4.2.1.10), encoded by CN80_RS07490.
- 3-Dehydroshikimate + H+ + NADPH <-> NADP+ + Shikimate in the cytosol. shikimate dehydrogenase (EC 1.1.1.25), encoded by CN80_RS07495.
- ATP + Shikimate -> ADP + H+ + Shikimate 5-phosphate in the cytosol. shikimate kinase (EC 2.7.1.71), encoded by 760803.3.811_1.peg.
- Phosphoenolpyruvate + Shikimate 5-phosphate <-> 5-O-(1-Carboxyvinyl)-3-phosphoshikimate + phosphate in the cytosol. 3-phosphoshikimate 1-carboxyvinyltransferase (EC 2.5.1.19), encoded by 760803.3.810_6.peg.
- 5-O-(1-Carboxyvinyl)-3-phosphoshikimate -> chorismate + phosphate in the cytosol. chorismate synthase (EC 4.2.3.5), encoded by 760803.3.807_9.peg.
- chorismate -> Prephenate in the cytosol. chorismate mutase (EC 5.4.99.5), encoded by 760803.3.855_10.peg.
- L-Arogenate + Oxaloacetate <-> L-aspartate + Prephenate in the cytosol. L-arogenate:2-oxoglutarate aminotransferase (EC 2.6.1.57), encoded by 760803.3.1351_21.peg or 760803.3.21_18.peg.
- H+ + Prephenate -> CO2 + H2O + keto-phenylpyruvate in the cytosol. prephenate dehydratase (EC 4.2.1.51), encoded by 760803.3.812_13.peg.
- 2-Oxoglutarate + L-phenylalanine <-> L-glutamate + keto-phenylpyruvate in the cytosol. Phenylalanine Transaminase (EC 2.6.1.1, 2.6.1.42, 2.6.1.5, 2.6.1.57, 2.6.1.58, 2.6.1.9), encoded by 760803.3.1351_21.peg or 760803.3.21_18.peg.

Genes: 760803.3.855_10.peg, 760803.3.807_9.peg, CN80_RS10950, CN80_RS10955, CN80_RS07500, CN80_RS07490, 760803.3.1351_21.peg, 760803.3.21_18.peg, 760803.3.812_13.peg, 760803.3.810_6.peg, CN80_RS07495, 760803.3.811_1.peg